De Novo Triacylglycerol Biosynthesis TG(a-21:0/i-15:0/a-15:0) (PW148191)

Organism: Mus musculus
Category: Metabolic
Propagated by homology from PW039392

Description
A triglyceride (TG, triacylglycerol, TAG, or triacylglyceride) is an ester derived from glycerol and three fatty acids. Triglycerides are the main constituents of body fat in humans and other animals, as well as vegetable fat. They are also present in the blood to enable the bidirectional transference of adipose fat and blood glucose from the liver, and are a major component of human skin oils. (Wikipedia) De novo biosynthesis of triglycerides is also known as the phosphatidic acid pathway, and it is mainly associated with the liver and adipose tissue. All membrane-localized enzymes are coloured dark green in the image. First, dihydroxyacetone phosphate (or glycerone phosphate) from glycolysis is used by the cytosolic enzyme glycerol-3-phosphate dehydrogenase [NAD(+)] to synthesize sn-glycerol 3-phosphate. Second, the mitochondrial outer membrane enzyme glycerol-3-phosphate acyltransferase esterifies an acyl-group to the sn-1 position of sn-glycerol 3-phosphate to form 1-acyl-sn-glycerol 3-phosphate (lysophosphatidic acid or LPA). The next three steps are localized to the endoplasmic reticulum membrane. The enzyme 1-acyl-sn-glycerol-3-phosphate acyltransferase converts LPA into phosphatidic acid (1,2-diacyl-sn-glycerol 3-phosphate) by esterifying an acyl-group to the sn-2 position of the glycerol backbone. Next, magnesium-dependent phosphatidate phosphatase catalyzes the conversion of phosphatidic acid into diacylglycerol. Last, the enzyme diacylglycerol O-acyltransferase synthesizes triacylglycerol from diacylglycerol and a fatty acyl-CoA.

Reactions among these elements
1. Dihydroxyacetone phosphate + NADH => Glycerol 3-phosphate + NAD; catalysed by Glycerol-3-phosphate dehydrogenase [NAD(+)], cytoplasmic (Gpd1)
2. Anteisoheneicosanoyl-CoA + Glycerol 3-phosphate => Coenzyme A + LysoPA(a-21:0/0:0); catalysed by Glycerol-3-phosphate acyltransferase (Gpam)
3. LysoPA(a-21:0/0:0) + Isopentadecanoyl-CoA => Coenzyme A + PA(a-21:0/i-15:0); catalysed by 1-Acyl-sn-glycerol-3-phosphate acyltransferase (Agpat2)
4. PA(a-21:0/i-15:0) + Water => DG(a-21:0/i-15:0/0:0) + Phosphate; catalysed by Phosphatidate phosphatase (Lpin1)
5. DG(a-21:0/i-15:0/0:0) + Anteisopentadecanoyl-CoA => TG(a-21:0/i-15:0/a-15:0) + Coenzyme A; catalysed by Diacylglycerol O-acyltransferase

Proteins
Glycerol-3-phosphate dehydrogenase [NAD(+)], cytoplasmic (Gpd1, P13707)

Metabolites
Anteisoheneicosanoyl-CoA; Anteisopentadecanoyl-CoA; Coenzyme A; DG(a-21:0/i-15:0/0:0); Dihydroxyacetone phosphate; Glycerol 3-phosphate; Hydrogen Ion; Isopentadecanoyl-CoA; LysoPA(a-21:0/0:0); NAD; NADH; PA(a-21:0/i-15:0); Phosphate; TG(a-21:0/i-15:0/a-15:0); Water